Phosphate and sulfur in Alcaligenes faecalis ZD02
Subsystem of EMBL GEMs Alcaligenes faecalis ZD02, a genome-scale metabolic model of Alcaligenes faecalis ZD02. It holds 8 reactions and 3 genes.
The model file names no subsystems; reactions are grouped by the subsystem or pathway that their identifiers have in BiGG, VMH, KEGG or MetaCyc, so a group may be only a fragment of its pathway.

1. FMN dependent monooxygenase  ethanesulfonate (FDMO1)
   O2 + Ethanesulfonate + Flavin mononucleotide reduced → Acetaldehyde + FMN + H+ + H2O + Sulfite  (cytosol)
   Genes: ssuD

2. Sulfite reductase  NADPH2 (SULR_1), EC 1.8.1.2
   4 H+ + 3 NADPH + Sulfite → 3 H2O + Hydrogen sulfide + 3 NADP+  (cytosol)
   Genes: UZ73_RS11080 or cysI

3. FmnRD dependent monooxygenase  methanesulfonate (FDMO_1)
   Methanesulfonate + O2 + Flavin mononucleotide reduced → Formaldehyde + FMN + H+ + H2O + Sulfite  (cytosol)
   Genes: ssuD

4. FMN dependent monooxygenase  butanesulfonate (FDMO2_1)
   O2 + Butanesulfonate + Flavin mononucleotide reduced → Butanal + FMN + H+ + H2O + Sulfite  (cytosol)
   Genes: ssuD

5. FMN dependent monooxygenase  hexanesulfonate (FDMO3_1)
   O2 + Flavin mononucleotide reduced + Hexanesulfonate → FMN + H+ + H2O + Sulfite + Hexanal  (cytosol)
   Genes: ssuD

6. FMN dependent monooxygenase  taurine (FDMO4_1)
   O2 + Taurine + Flavin mononucleotide reduced → FMN + H+ + H2O + Sulfite + Aminoacetaldehyde  (cytosol)
   Genes: ssuD

7. FMN dependent monooxygenase  sulfoacetate (FDMO5_1)
   O2 + Flavin mononucleotide reduced + Sulfoacetate → FMN + Glyoxylate + H+ + H2O + Sulfite  (cytosol)
   Genes: ssuD

8. FMN dependent monooxygenase  isethionate (FDMO6_1)
   O2 + Flavin mononucleotide reduced + Isethionate → FMN + Glycolaldehyde + H+ + H2O + Sulfite  (cytosol)
   Genes: ssuD